Sulfur metabolism in an organism or community that the file does not name
Subsystem of rsol (cdanielmachado/carveme), a genome-scale metabolic model of an organism or community that the file does not name. It holds 4 reactions and 3 genes.
The model file names no subsystems; reactions are grouped by the subsystem or pathway that their identifiers have in BiGG, VMH, KEGG or MetaCyc, so a group may be only a fragment of its pathway.

reaction | equation | compartment | EC | gene rule | PMID
Adenosine 5'-phosphosulfate reductase; | Adenosine 5'-phosphosulfate + Reduced thioredoxin → AMP + 2 H+ + Sulfite + Oxidized thioredoxin | cytosol | 1.8.4.10 | WP_011002343.1 | -
Sulfite reductase (NADPH2) | 5 H+ + 3 Nicotinamide adenine dinucleotide phosphate - reduced + Sulfite → 3 H2O + Hydrogen sulfide + 3 Nicotinamide adenine dinucleotide phosphate | cytosol | 1.8.1.2 | WP_011002345.1 | -
FMNH2 dependent monooxygenase | Reduced FMN + O2 + Taurine → Aminoacetaldehyde + FMN + H+ + H2O + Sulfite | cytosol | - | WP_011001288.1 | -
Aminoacetaldehyde oxidation | Aminoacetaldehyde + H2O + Nicotinamide adenine dinucleotide → Glycine + 2 H+ + Nicotinamide adenine dinucleotide - reduced | cytosol | - | - | -

Genes: WP_011002343.1, WP_011001288.1, WP_011002345.1